One subsystem of iCN718 strain model 470.3357, a genome-scale metabolic model of Acinetobacter baumannii strain 470.3357: 12 reactions and 10 genes.

1. L-Cystine Lysteine-lyase (deaminating), EC 4.4.1.1, 4.4.1.8, 4.4.1.
   L Cystine C6H12N2O4S2 + H2O => Ammonium + Pyruvate + Thiocysteine  (cytosol)
   Genes: ABAYE0405

2. D-cysteine desulfhydrase, EC 4.4.1.15
   D-Cysteine + H2O <=> Hydrogen sulfide + Ammonium + Pyruvate  (cytosol)
   Genes: ABAYE3037

3. Cysteine synthase, EC 2.5.1.47, 2.5.1.65
   O-Acetyl-L-serine + Hydrogen sulfide => Acetate + L-Cysteine + H+  (cytosol)
   Genes: ABAYE3184 or ABAYE3696

4. ASPA1
   L-Cysteate + 2-Oxoglutarate <=> Acetate + L-Glutamate  (cytosol)
   Genes: ABAYE0951

5. Cysteine transaminase, EC 2.6.1.1, 2.6.1.3
   L-Glutamate + Mercaptopyruvate => 2-Oxoglutarate + L-Cysteine  (cytosol)
   Genes: ABAYE0951

6. ASPA2
   3-Sulfino-L-alanine + 2-Oxoglutarate => 3-Sulfinopyruvate + L-Glutamate  (cytosol)
   Genes: ABAYE0951

7. Cysteine Desulfhydrase, EC 4.4.1.1, 4.4.1.28, 4.4.1.8
   L-Cysteine + H2O => Hydrogen sulfide + Ammonium + Pyruvate  (cytosol)
   Genes: ABAYE0405

8. Cysteinyl-tRNA synthetase, EC 6.1.1.15, 6.1.1.16
   ATP C10H12N5O13P3 + L-Cysteine + TRNA(Cys) => AMP C10H12N5O7P + L-Cysteinyl-tRNA(Cys) + Diphosphate  (cytosol)
   Genes: ABAYE2493

9. Serine O-acetyltransferase, EC 2.3.1.30
   Acetyl-CoA + L-Serine <=> O-Acetyl-L-serine + CoA  (cytosol)
   Genes: ABAYE2191 or ABAYE2248

10. O-acetyl-L-serine sulfhydrylase, EC 2.5.1.47
   O-Acetyl-L-serine + Thiosulfate => Acetate + S-Sulfo-L-cysteine  (cytosol)
   Genes: ABAYE3184 or ABAYE3696

11. Cysteine synthase  Thiosulfate, EC 2.5.1.47, 2.5.1.49, 4.2.99.8
   O-Acetyl-L-serine + Reduced thioredoxin + Thiosulfate => Acetate + L-Cysteine + H+ + Sulfite + Oxidized thioredoxin  (cytosol)
   Genes: ABAYE3184 or ABAYE3696 or ABAYE0264

12. L-Serine hydro-lyase, EC 4.3.1.17
   L-Serine => 2-Aminoacrylate + H2O  (cytosol)
   Genes: ABAYE2377

Genes: ABAYE0405, ABAYE2191, ABAYE2248, ABAYE3184, ABAYE3696, ABAYE2377, ABAYE2493, ABAYE3037, ABAYE0264, ABAYE0951

Subsystem: Cysteine metabolism